One subsystem of HepG2model (SysBioChalmers/EnzymeConstrained_humanModels), a genome-scale metabolic model of Homo sapiens: 26 reactions and 23 genes.

1. HMR_3986
   2 chitin-component + H2O -> chitobiose  (extracellular)

2. HMR_3988, EC 3.2.1.52
   chitobiose + H2O -> 2 N-acetylglucosamine  (lysosome)
   Genes: HEXB or HEXD or HEXA

3. UDP-D-Glucuronate Carboxy-Lyase (UDP-D-Xylose-Forming), EC 4.1.1.35
   UDP-glucuronate -> CO2 + UDP-xylose  (endoplasmic reticulum)
   Genes: UXS1

4. HMR_4159, EC 5.1.3.7
   UDP-N-acetyl-D-galactosamine <-> UDP-N-acetylglucosamine  (cytosol)
   Genes: GALE

5. HMR_4526, EC 5.1.3.14
   H2O + UDP-N-acetylglucosamine -> N-acetyl-D-mannosamine + UDP  (cytosol)
   Genes: GNE

6. HMR_4527, EC 5.1.3.8
   N-acetyl-D-mannosamine <-> N-acetylglucosamine  (cytosol)
   Genes: RENBP

7. HMR_4524, EC 2.7.1.59
   ATP + N-acetylglucosamine -> ADP + N-acetylglucosamine-6-phosphate  (cytosol)
   Genes: NAGK

8. HMR_4629, EC 3.5.1.25
   H2O + N-acetylglucosamine-6-phosphate -> acetate + glucosamine-6-phosphate  (cytosol)
   Genes: AMDHD2

9. HMR_4299, EC 3.5.99.6
   glucosamine-6-phosphate + H2O -> fructose-6-phosphate + NH3  (cytosol)
   Genes: GNPDA1 or GNPDA2

10. HMR_4300, EC 2.6.1.16
   fructose-6-phosphate + glutamine -> glucosamine-6-phosphate + glutamate  (cytosol)
   Genes: GFPT1

11. HMR_4628, EC 2.3.1.4
   acetyl-CoA + glucosamine-6-phosphate -> CoA + N-acetylglucosamine-6-phosphate  (cytosol)
   Genes: GNPNAT1

12. HMR_4631, EC 5.4.2.3
   N-acetylglucosamine-6-phosphate -> N-acetylglucosamine-1-phosphate  (cytosol)
   Genes: PGM3

13. HMR_4158, EC 2.7.7.23
   N-acetylglucosamine-1-phosphate + UTP -> PPi + UDP-N-acetylglucosamine  (cytosol)
   Genes: UAP1 or UAP1L1

14. HMR_4528, EC 2.7.1.60
   ATP + N-acetyl-D-mannosamine -> ADP + N-acetylmannosamine-6-phosphate  (cytosol)
   Genes: GNE

15. HMR_4529, EC 2.5.1.56, 2.5.1.57
   H2O + N-acetylmannosamine-6-phosphate + PEP -> N-acetylneuraminate-9-phosphate + Pi  (cytosol)
   Genes: NANS

16. HMR_4530, EC 3.1.3.29
   H2O + N-acetylneuraminate-9-phosphate -> N-acetylneuraminate + Pi  (cytosol)
   Genes: NANP

17. HMR_8377, EC 2.7.7.43
   CTP + N-acetylneuraminate -> CMP-N-acetylneuraminate + PPi  (cytosol)
   Genes: CMAS

18. HMR_4494, EC 2.7.1.1
   ATP + glucosamine -> ADP + glucosamine-6-phosphate  (cytosol)
   Genes: HKDC1 or HK2

19. HMR_4525, EC 5.1.3.14
   H2O + UDP-N-acetylglucosamine -> N-acetyl-D-mannosamine + UDP  (endoplasmic reticulum)
   Genes: GNE

20. HMR_4532, EC 2.7.7.43
   CMP-neuNGc + PPi <-> CTP + neungc  (cytosol)
   Genes: CMAS

21. HMR_4536, EC 2.7.7.43
   CMP-N-acetylneuraminate + PPi <-> CTP + N-acetylneuraminate  (nucleus)
   Genes: CMAS

22. HMR_7696
   dTTP + glucose-1-phosphate -> dTDP-glucose + PPi  (cytosol)

23. HMR_7697, EC 4.2.1.46
   dTDP-glucose -> 4,6-dideoxy-4-oxo-dTDP-D-glucose + H2O  (cytosol)
   Genes: TGDS

24. HMR_8371
   H2O + mannose-6-phosphate + PEP -> 3-deoxy-D-glycero-D-galacto-2-nonulosonic acid-9-phosphate + Pi  (cytosol)
   Genes: NANS

25. HMR_8375, EC 3.2.1.14
   chitin-component + H2O -> N-acetylglucosamine  (cytosol)
   Genes: MANSC1

26. HMR_8672, EC 4.1.1.35
   UDP-glucuronate -> CO2 + UDP-xylose  (Golgi apparatus)
   Genes: UXS1

Subsystem: Amino sugar and nucleotide sugar metabolism